Path2Models BMID000000141018: Glycine, serine and threonine metabolism
Organism: Bifidobacterium longum subsp. longum KACC 91563
23 reactions and 24 genes.
The model assigns no subsystems; reactions are grouped by the KEGG pathway of their KEGG reaction, so a group may be only a fragment of its pathway. Arrows are two-way because the pipeline did not curate directions.

1. L-serine hydro-lyase (adding homocysteine; L-cystathionine-forming), EC 4.2.1.22
   H2O + L-cystathionine dizwitterion ⇌ homocysteine zwitterion + L-serine  (intracellular)
   Genes: BLNIAS_02110

2. Trimethylaminoacetate:L-homosysteine S-methyltransferase, EC 2.1.1.5
   homocysteine zwitterion + betaine ⇌ N,N-dimethylglycine zwitterion + L-methionine zwitterion  (intracellular)
   Genes: BLNIAS_01550

3. O-phospho-L-serine phosphohydrolase, EC 3.1.3.2, 3.1.3.26, 3.1.3.3, 3.1.3.8
   H2O + O-phospho-L-serine ⇌ L-serine + phosphate  (intracellular)
   Genes: BLNIAS_00668

4. 5,10-Methylenetetrahydrofolate:glycine hydroxymethyltransferase, EC 2.1.2.1
   (6R)-5,10-methylenetetrahydrofolate + H2O + glycine ⇌ L-serine + (6S)-5,6,7,8-tetrahydrofolate  (intracellular)
   Genes: BLNIAS_01911

5. L-serine ammonia-lyase, EC 4.2.1.13, 4.3.1.15, 4.3.1.17, 4.3.1.19
   NH4(+) + pyruvate ⇌ L-serine  (intracellular)
   Genes: BLNIAS_01889 or BLNIAS_02949

6. L-serine hydro-lyase [adding 1-C-(indol-3-yl)glycerol 3-phosphate; L-tryptophan and glyceraldehyde-3-phosphate-forming], EC 4.2.1.20
   H2O + D-glyceraldehyde 3-phosphate + L-tryptophan zwitterion ⇌ L-serine + (1S,2R)-1-C-(indol-3-yl)glycerol 3-phosphate(2-)  (intracellular)
   Genes: BLNIAS_01452 or BLNIAS_01455

7. L-serine hydro-lyase (adding hydrogen sulfide, L-cysteine-forming), EC 4.2.1.22, 4.4.1.1
   H2O + L-cysteine zwitterion ⇌ H(+) + L-serine + hydrogen sulfide  (intracellular)
   Genes: BLNIAS_02110

8. L-Serine:glyoxylate aminotransferase, EC 2.6.1.45
   L-serine + glyoxylate ⇌ glycine + 3-hydroxypyruvate  (intracellular)
   Genes: BLNIAS_01911

9. L-Allothreonine acetaldehyde-lyase, EC 4.1.2.48, 4.1.2.49, 4.1.2.5
   glycine + acetaldehyde ⇌ L-allothreonine zwitterion  (intracellular)
   Genes: BLNIAS_02019

10. L-threonine acetaldehyde-lyase (glycine-forming), EC 4.1.2.48, 4.1.2.5
   glycine + acetaldehyde ⇌ L-threonine zwitterion  (intracellular)
   Genes: BLNIAS_02019

11. L-threonine ammonia-lyase (2-oxobutanoate-forming), EC 4.3.1.19
   NH4(+) + 2-oxobutanoate ⇌ L-threonine zwitterion  (intracellular)
   Genes: BLNIAS_02949

12. O-phospho-L-homoserine phosphate-lyase (adding water;L-threonine-forming), EC 4.2.3.1, 4.2.99.2
   O-phosphonato-L-homoserine(2-) + H2O ⇌ L-threonine zwitterion + phosphate  (intracellular)
   Genes: BLNIAS_01910

13. S-aminomethyldihydrolipoylprotein:(6S)-tetrahydrofolate aminomethyltransferase (ammonia-forming), EC 2.1.2.10
   NH4(+) + dihydrolipoylprotein + (6R)-5,10-methylenetetrahydrofolate ⇌ (6S)-5,6,7,8-tetrahydrofolate + S(8)-aminomethyldihydrolipoylprotein  (intracellular)
   Genes: BLNIAS_01911

14. ATP:L-aspartate 4-phosphotransferase, EC 2.7.2.4
   ATP + L-aspartate(1-) ⇌ 4-phosphonato-L-aspartic acid(2-) + ADP  (intracellular)
   Genes: BLNIAS_02606 or BLNIAS_02608

15. L-Aspartate-4-semialdehyde:NADP+ oxidoreductase (phosphorylating), EC 1.2.1.11
   H(+) + 4-phosphonato-L-aspartic acid(2-) + NADPH ⇌ L-aspartate 4-semialdehyde + NADP(+) + phosphate  (intracellular)
   Genes: BLNIAS_02604

16. L-Homoserine:NAD+ oxidoreductase, EC 1.1.1.3
   H(+) + NADH(2-) + L-aspartate 4-semialdehyde ⇌ L-homoserine zwitterion + NAD(+)  (intracellular)
   Genes: BLNIAS_00156

17. ATP:L-homoserine O-phosphotransferase, EC 2.7.1.39
   H(+) + O-phosphonato-L-homoserine(2-) + ADP ⇌ ATP + L-homoserine zwitterion  (intracellular)
   Genes: BLNIAS_00158

18. L-homoserine:NADP+ oxidoreductase, EC 1.1.1.3
   H(+) + L-aspartate 4-semialdehyde + NADPH ⇌ L-homoserine zwitterion + NADP(+)  (intracellular)
   Genes: BLNIAS_00156

19. 3-Phospho-D-glycerate:NAD+ 2-oxidoreductase, EC 1.1.1.95
   H(+) + NADH(2-) + 3-phospho-hydroxypyruvate ⇌ 3-phospho-D-glycerate + NAD(+)  (intracellular)
   Genes: BLNIAS_00982

20. 2-Phospho-D-glycerate 2,3-phosphomutase, EC 5.4.2.1, 5.4.2.4
   3-phospho-D-glycerate ⇌ 2-phospho-D-glycerate  (intracellular)
   Genes: BLNIAS_00010 or BLNIAS_00391 or BLNIAS_01195 or BLNIAS_01674 or BLNIAS_01816

21. ATP:(R)-glycerate 3-phosphotransferase, EC 2.7.1.31
   H(+) + 3-phospho-D-glycerate + ADP ⇌ D-glycerate + ATP  (intracellular)
   Genes: BLNIAS_01612

22. dihydrolipoylprotein:NAD+ oxidoreductase, EC 1.8.1.4
   H(+) + NADH(2-) + lipoylprotein ⇌ dihydrolipoylprotein + NAD(+)  (intracellular)
   Genes: BLNIAS_01976

23. 3-Phosphoserine:2-oxoglutarate aminotransferase, EC 2.6.1.52
   2-oxoglutarate + O-phospho-L-serine ⇌ 3-phospho-hydroxypyruvate + L-glutamate  (intracellular)
   Genes: BLNIAS_00397